1311573.5 (emmamglass/PATHGENN): Methane metabolism
Organism: Helicobacter pylori UM032
5 reactions and 5 genes.
The model file names no subsystems; reactions are grouped by the subsystem or pathway that their identifiers have in BiGG, VMH, KEGG or MetaCyc, so a group may be only a fragment of its pathway.
Identifiers like mvo:Mvol_0588 are KEGG genes, often of other species, which seem to stand in for this genome's matching genes.

- Coenzyme F420 + H2 + H+ <-> Reduced coenzyme F420 in the cytosol. Hydrogen:Coenzyme F420 Oxidoreductase (EC 1.12.98.1), encoded by mvo:Mvol_0588.
- Glycerone-phosphate + Glyceraldehyde3-phosphate <-> D-fructose-1,6-bisphosphate in the cytosol. Fructose-Bisphosphate Aldolase, Putative (EC 4.1.2.13), encoded by hpc:HPPC_00890.
- H2O + D-fructose-1,6-bisphosphate <-> Phosphate + D-fructose-6-phosphate in the cytosol. Fructose-1,6-Bisphosphatase, Putative / D-Fructose-1,6-Bisphosphate 1-Phosphohydrolase, Putative / Fbpase, Putative (EC 3.1.3.11), encoded by hpyr:K747_03385.
- H4MPT + L-Serine <-> 5,10-Methylenetetrahydromethanopterin + H2O + Glycine in the cytosol. 5,10-methylenetetrahydromethanopterin:glycine hydroxymethyltransferase (EC 2.1.2.-, 2.1.2.1), encoded by hpyr:K747_09570.
- NADP + Formate -> NADPH + CO2 in the cytosol. Formate dehydrogenase (NADP+) (EC 1.17.1.10, 1.2.1.43), encoded by geb:GM18_3695.

Genes: mvo:Mvol_0588, hpc:HPPC_00890, hpyr:K747_09570, hpyr:K747_03385, geb:GM18_3695